L-tyrosine biosynthesis III in an organism or community that the file does not name
Subsystem of GCA_029023785.1 (dienerlab/2026_strain_course), a genome-scale metabolic model of an organism or community that the file does not name. It holds 3 reactions and 2 genes.

1. Chorismate pyruvatemutase, EC 5.4.99.5
   Chorismate → Prephenate  (cytosol)

2. L-arogenate:2-oxoglutarate aminotransferase, EC 2.6.1.1, 2.6.1.57, 2.6.1.27
   Oxaloacetate + Pretyrosine ⇌ L-Aspartate + Prephenate  (cytosol)
   Genes: CP118955_1_417 or CP118955_1_801

3. L-arogenate:2-oxoglutarate aminotransferase, EC 2.6.1.79
   2-Oxoglutarate + Pretyrosine ⇌ L-Glutamate + Prephenate  (cytosol)
   Genes: CP118955_1_417 or CP118955_1_801